Phenylalanine metabolism in Helicobacter pylori Shi470
Subsystem of AGORA2 Helicobacter pylori Shi470, a genome-scale metabolic model of Helicobacter pylori Shi470, version 2.01. It holds 10 reactions and 12 genes.
Reactions are grouped by the subsystem they have in other AGORA2 strains.

- D-Erythrose 4-phosphate + H2O + Phosphoenolpyruvate => 2-Dehydro-3-deoxy-D-arabino-heptonate 7-phosphate + phosphate in the cytoplasm. 3-deoxy-D-arabino-heptulosonate 7-phosphate synthetase (EC 4.1.2.15), encoded by unknown gene and HPSH_RS00640 and unknown gene.
- 2-Dehydro-3-deoxy-D-arabino-heptonate 7-phosphate => 3-Dehydroquinate + phosphate in the cytoplasm. 3-dehydroquinate synthase (EC 4.2.3.4), encoded by HPSH_RS01390 or WP_001156106.1.
- 3-Dehydroquinate => 3-Dehydroshikimate + H2O in the cytoplasm. 3-dehydroquinate dehydratase, irreversible (EC 4.2.1.10), encoded by HPSH_RS02025 or aroQ [WP_000699289.1].
- 3-Dehydroshikimate + H+ + NADPH <=> NADP+ + Shikimate in the cytoplasm. shikimate dehydrogenase (EC 1.1.1.25), encoded by HPSH_RS06100 or WP_000769658.1.
- ATP + Shikimate => ADP + H+ + Shikimate 5-phosphate in the cytoplasm. shikimate kinase (EC 2.7.1.71), encoded by 512562.5.154_1.peg.
- Phosphoenolpyruvate + Shikimate 5-phosphate <=> 5-O-(1-Carboxyvinyl)-3-phosphoshikimate + phosphate in the cytoplasm. 3-phosphoshikimate 1-carboxyvinyltransferase (EC 2.5.1.19), encoded by 512562.5.1052_6.peg.
- 5-O-(1-Carboxyvinyl)-3-phosphoshikimate => chorismate + phosphate in the cytoplasm. chorismate synthase (EC 4.2.3.5), encoded by 512562.5.697.peg.
- chorismate => Prephenate in the cytoplasm. chorismate mutase (EC 5.4.99.5), encoded by 512562.5.291_10.peg or 512562.5.689_10_21.peg.
- L-Arogenate + Oxaloacetate <=> L-aspartate + Prephenate in the cytoplasm. L-arogenate:2-oxoglutarate aminotransferase (EC 2.6.1.57), encoded by 512562.5.689_10_21.peg.
- 2-Oxoglutarate + L-phenylalanine <=> L-glutamate + keto-phenylpyruvate in the cytoplasm. Phenylalanine Transaminase (EC 2.6.1.1, 2.6.1.42, 2.6.1.5, 2.6.1.57, 2.6.1.58, 2.6.1.9), encoded by 512562.5.689_10_21.peg.